AGORA 1.03 Mitsuokella multacida DSM 20544: Lipopolysaccharide biosynthesis
Organism: Mitsuokella multacida DSM 20544
17 reactions and 21 genes.

- D-Arabinose 5-phosphate + H2O + Phosphoenolpyruvate <-> 3-Deoxy-D-manno-octulosonate 8-phosphate + phosphate in the cytosol. 3-deoxy-D-manno-octulosonic-acid 8-phosphate synthease, reversible, encoded by 500635.8.peg.714.
- H2O + 3-Deoxy-D-manno-octulosonate 8-phosphate -> 3-Deoxy-D-manno-2-octulosonate + phosphate in the cytosol. 3-deoxy-manno-octulosonate-8-phosphatase (EC 3.1.3.45), encoded by 500635.8.peg.716.
- CTP + 3-Deoxy-D-manno-2-octulosonate -> CMP-3-deoxy-D-manno-octulosonate + Diphosphate in the cytosol. 3-deoxy-manno-octulosonate cytidylyltransferase (EC 2.7.7.38), encoded by 500635.8.peg.713.
- CMP-3-deoxy-D-manno-octulosonate + KDO-lipid IV(A) <-> CMP + H+ + KDO(2)-lipid IV(A) in the cytosol. 3-deoxy-D-manno-octulosonic acid transferase, encoded by 500635.8.peg.712.
- Dodecanoyl-ACP (n-C12:0ACP) + KDO(2)-lipid IV(A) -> acyl carrier protein + KDO(2)-lipid IV(A) with laurate in the cytosol. Endotoxin Synthesis (lauroyl transferase) (EC 2.3.1.241), encoded by 500635.8.peg.704 or 500635.8.peg.717.
- CMP-3-deoxy-D-manno-octulosonate + 2,3,23-Tetrakis(beta-hydroxymyristoyl)-D-glucosaminyl-1,6-beta-D-glucosamine 1,4-bisphosphate -> CMP + H+ + KDO-lipid IV(A) in the cytosol. 3-deoxy-D-manno-octulosonic acid transferase (EC 2.4.99.12), encoded by 500635.8.peg.712.
- Sedoheptulose 7-phosphate <-> D-Glycero-D-manno-heptose 7-phosphate in the cytosol. sedoheptulose 7-phosphate isomerase (reversible), encoded by 500635.8.peg.583.
- ATP + D-Glycero-D-manno-heptose 7-phosphate -> ADP + D-Glycero-D-manno-heptose 1,7-bisphosphate + H+ in the cytosol. D-glycero-D-manno-heptose 7-phosphate kinase, encoded by 500635.8.peg.647 and 500635.8.peg.648 and 500635.8.peg.651.
- D-Glycero-D-manno-heptose 1,7-bisphosphate + H2O -> D-Glycero-D-manno-heptose 1-phosphate + phosphate in the cytosol. D-glycero-D-manno-heptose 1,7-bisphosphate phosphatase, encoded by 500635.8.peg.653.
- ATP + D-Glycero-D-manno-heptose 1-phosphate + H+ -> ADP-D-glycero-D-manno-heptose + Diphosphate in the cytosol. D-glycero-D-manno-hepose 1-phosphate adenyltransferase (EC 2.7.7.70), encoded by 500635.8.peg.647 and 500635.8.peg.648 and 500635.8.peg.651.
- ADP-D-glycero-D-manno-heptose -> ADP-L-glycero-D-manno-heptose in the cytosol. ADP-D-glycero-D-manno-heptose epimerase (EC 5.1.3.20), encoded by 500635.8.peg.652.
- ADP-L-glycero-D-manno-heptose + KDO(2)-lipid (A) -> ADP + H+ + heptosyl-kdo2-lipidA in the cytosol. heptosyltransferase I (LPS core synthesis) (EC 2.4), encoded by 500635.8.peg.649.
- ADP-L-glycero-D-manno-heptose + heptosyl-kdo2-lipidA -> ADP + H+ + heptosyl-heptosyl-kdo2-lipidA in the cytosol. heptosyltransferase II (LPS core synthesis) (EC 2), encoded by 500635.8.peg.650 or (500635.8.peg.658 and 500635.8.peg.659 and 500635.8.peg.660).
- dTDP-4-dehydro-6-deoxy-L-mannose(2-) + H+ + NADPH <-> dTDP-L-rhamnose + NADP+ in the cytosol. dTDP-4-dehydrorhamnose reductase, reversible, encoded by 500635.8.peg.369.
- H2O + UDP-3-O-(3-hydroxytetradecanoyl)-N-acetylglucosamine -> acetate + UDP-3-O-(3-hydroxytetradecanoyl)-D-glucosamine in the cytosol. UDP-3-O-acetylglucosamine deacetylase (EC 3.5.1.108), encoded by 500635.8.peg.705.
- (R)-3-Hydroxytetradecanoyl-[acyl-carrier protein] + UDP-3-O-(3-hydroxytetradecanoyl)-D-glucosamine -> acyl carrier protein + H+ + UDP-2,3-bis(3-hydroxytetradecanoyl)glucosamine in the cytosol. UDP-3-O-(3-hydroxymyristoyl)glucosamine acyltransferase (EC 2.3.1.191), encoded by 500635.8.peg.703.
- 2,3-Bis(3-hydroxytetradecanoyl)-beta-D-glucosaminyl 1-phosphate + UDP-2,3-bis(3-hydroxytetradecanoyl)glucosamine -> H+ + Lipid A Disaccharide + UDP in the cytosol. Lipid A disaccaride synthase (EC 2.4.1.182), encoded by 500635.8.peg.710.